Path2Models BMID000000140752: Phenylalanine, tyrosine and tryptophan biosynthesis
Organism: Streptococcus infantarius (strain CJ18)
29 reactions and 20 genes.
The model assigns no subsystems; reactions are grouped by the KEGG pathway of their KEGG reaction, so a group may be only a fragment of its pathway. Arrows are two-way because the pipeline did not curate directions.

1. L-serine hydro-lyase [adding 1-C-(indol-3-yl)glycerol 3-phosphate; L-tryptophan and glyceraldehyde-3-phosphate-forming], EC 4.2.1.20
   H2O + D-glyceraldehyde 3-phosphate + L-tryptophan zwitterion <-> L-serine + (1S,2R)-1-C-(indol-3-yl)glycerol 3-phosphate(2-)  (intracellular)
   Genes: Sinf_0464 or Sinf_0465

2. (1S,2R)-1-C-(indol-3-yl)glycerol 3-phosphate D-glyceraldehyde-3-phosphate-lyase, EC 4.1.2.8, 4.2.1.20
   indole + D-glyceraldehyde 3-phosphate <-> (1S,2R)-1-C-(indol-3-yl)glycerol 3-phosphate(2-)  (intracellular)
   Genes: Sinf_0465

3. 1-(2-Carboxyphenylamino)-1-deoxy-D-ribulose-5-phosphate carboxy-lyase(cyclizing), EC 4.1.1.48
   H(+) + 1-(2-carboxylatophenylamino)-1-deoxy-D-ribulose 5-phosphate(3-) <-> CO(2) + H2O + (1S,2R)-1-C-(indol-3-yl)glycerol 3-phosphate(2-)  (intracellular)
   Genes: Sinf_0462

4. prephenate hydro-lyase (decarboxylating; phenylpyruvate-forming), EC 1.3.1.12, 4.2.1.51, 4.2.1.91
   H(+) + prephenate <-> CO(2) + H2O + keto-phenylpyruvate  (intracellular)
   Genes: Sinf_1243

5. L-arogenate hydro-lyase (decarboxylating; L-phenylalanine-forming), EC 4.2.1.51, 4.2.1.91
   H(+) + L-arogenate(1-) <-> CO(2) + H2O + L-phenylalanine  (intracellular)
   Genes: Sinf_1243

6. Prephenate:NAD+ oxidoreductase(decarboxylating), EC 1.3.1.12, 1.3.1.43, 1.3.1.52
   prephenate + NAD(+) <-> NADH(2-) + CO(2) + 3-(4-hydroxyphenyl)pyruvate  (intracellular)
   Genes: Sinf_1169

7. L-tyrosine:2-oxoglutarate aminotransferase, EC 2.6.1.1, 2.6.1.5, 2.6.1.57, 2.6.1.9
   2-oxoglutarate + L-tyrosine zwitterion <-> 3-(4-hydroxyphenyl)pyruvate + L-glutamate  (intracellular)
   Genes: Sinf_0661 or Sinf_1281

8. Prephenate:NADP+ oxidoreductase(decarboxylating), EC 1.3.1.13, 1.3.1.43
   CO(2) + 3-(4-hydroxyphenyl)pyruvate + NADPH <-> NADP(+) + prephenate  (intracellular)
   Genes: Sinf_1169

9. Shikimate:NADP+ 3-oxidoreductase, EC 1.1.1.25, 1.1.1.282
   H(+) + NADPH + 3-Dehydroshikimate <-> NADP(+) + shikimate  (intracellular)
   Genes: Sinf_1172

10. ATP:shikimate 3-phosphotransferase, EC 2.7.1.71
   H(+) + 3-phosphoshikimate + ADP <-> ATP + shikimate  (intracellular)
   Genes: Sinf_1244

11. Shikimate:pyrroloquinoline-quinone 3-oxidoreductase, EC 1.1.5.8, 1.1.99.25
   3-Dehydroshikimate + pyrroloquinoline quinol(3-) <-> pyrroloquinoline quinone + shikimate  (intracellular)
   Genes: Sinf_1172

12. shikimate:NAD+ 3-oxidoreductase, EC 1.1.1.-, 1.1.1.25, 1.1.1.282
   H(+) + NADH(2-) + 3-Dehydroshikimate <-> shikimate + NAD(+)  (intracellular)
   Genes: Sinf_1172

13. L-phenylalanine:NAD+ oxidoreductase (deaminating), EC 1.4.1.20, 1.4.1.9
   H2O + NAD(+) + L-phenylalanine <-> H(+) + NADH(2-) + NH4(+) + keto-phenylpyruvate  (intracellular)
   Genes: Sinf_0661 or Sinf_1281

14. chorismate pyruvate-lyase (amino-accepting; anthranilate-forming), EC 4.1.3.27
   H(+) + anthranilate + H2O + pyruvate <-> NH4(+) + chorismate(2-)  (intracellular)
   Genes: Sinf_0459 or Sinf_0460

15. 5-O-(1-Carboxyvinyl)-3-phosphoshikimate phosphate-lyase (chorismate-forming), EC 4.2.3.5
   chorismate(2-) + phosphate <-> 5-O-(1-carboxylatovinyl)-3-phosphonatoshikimate  (intracellular)
   Genes: Sinf_1170

16. Phosphoenolpyruvate:3-phosphoshikimate 5-O-(1-carboxyvinyl)-transferase, EC 2.5.1.19
   3-phosphoshikimate + phosphoenolpyruvate <-> 5-O-(1-carboxylatovinyl)-3-phosphonatoshikimate + phosphate  (intracellular)
   Genes: Sinf_1245

17. Chorismate pyruvate-lyase (amino-accepting), EC 4.1.3.27
   H(+) + anthranilate + pyruvate + L-glutamate <-> chorismate(2-) + L-glutamine zwitterion  (intracellular)
   Genes: Sinf_0459 or Sinf_0460

18. Chorismate pyruvatemutase, EC 5.4.99.5
   chorismate(2-) <-> prephenate  (intracellular)
   Genes: Sinf_1289

19. L-Phenylalanine:oxygen oxidoreductase (deaminating), EC 1.4.3.2
   H2O + dioxygen + L-phenylalanine <-> NH4(+) + keto-phenylpyruvate + hydrogen peroxide  (intracellular)
   Genes: Sinf_0661 or Sinf_1281

20. L-Tyrosine:oxygen oxidoreductase (deaminating), EC 1.4.3.2
   H(+) + H2O + dioxygen + L-tyrosine zwitterion <-> H(+) + NH4(+) + 3-(4-hydroxyphenyl)pyruvate + hydrogen peroxide  (intracellular)
   Genes: Sinf_0661 or Sinf_1281

21. L-tyrosine:pyruvate aminotransferase, EC 2.6.1.58
   pyruvate + L-tyrosine zwitterion <-> 3-(4-hydroxyphenyl)pyruvate + L-alanine zwitterion  (intracellular)
   Genes: Sinf_0661 or Sinf_1281

22. L-phenylalanine:pyruvate aminotransferase, EC 2.6.1.58
   pyruvate + L-phenylalanine <-> keto-phenylpyruvate + L-alanine zwitterion  (intracellular)
   Genes: Sinf_0661 or Sinf_1281

23. L-Phenylalanine:2-oxoglutarate aminotransferase, EC 2.6.1.1, 2.6.1.24, 2.6.1.42, 2.6.1.5, 2.6.1.57, 2.6.1.58, 2.6.1.60, 2.6.1.7, 2.6.1.9
   2-oxoglutarate + L-phenylalanine <-> keto-phenylpyruvate + L-glutamate  (intracellular)
   Genes: Sinf_0661 or Sinf_1281

24. L-serine hydro-lyase (adding indole; L-tryptophan-forming), EC 4.2.1.122, 4.2.1.20
   H2O + L-tryptophan zwitterion <-> indole + L-serine  (intracellular)
   Genes: Sinf_0464 or Sinf_0465

25. Phosphoenolpyruvate:D-erythrose-4-phosphate C-(1-carboxyvinyl)transferase (phosphate hydrolysing, 2-carboxy-2-oxoethyl-forming), EC 2.5.1.54, 4.1.2.15
   H2O + D-erythrose 4-phosphate(2-) + phosphoenolpyruvate <-> 7-phospho-2-dehydro-3-deoxy-D-arabino-heptonate + phosphate  (intracellular)
   Genes: Sinf_1614 or Sinf_1615

26. 2-Dehydro-3-deoxy-D-arabino-heptonate 7-phosphate phosphate-lyase (cyclyzing), EC 4.2.3.4, 4.6.1.3
   (-)-3-dehydroquinate + phosphate <-> 7-phospho-2-dehydro-3-deoxy-D-arabino-heptonate  (intracellular)
   Genes: Sinf_1171

27. N-(5-Phospho-D-ribosyl)anthranilate:pyrophosphate phosphoribosyl-transferase, EC 2.4.2.18
   anthranilate + 5-phosphoribosyl diphosphate <-> diphosphate(3-) + N-(5-phosphonato-beta-D-ribosyl)anthranilate  (intracellular)
   Genes: Sinf_0461

28. N-(5-Phospho-beta-D-ribosyl)anthranilate ketol-isomerase, EC 5.3.1.24
   N-(5-phosphonato-beta-D-ribosyl)anthranilate <-> 1-(2-carboxylatophenylamino)-1-deoxy-D-ribulose 5-phosphate(3-)  (intracellular)
   Genes: Sinf_0463

29. 3-Dehydroquinate hydro-lyase, EC 4.2.1.10
   H2O + 3-Dehydroshikimate <-> (-)-3-dehydroquinate  (intracellular)
   Genes: Sinf_1173

Genes: Sinf_0464, Sinf_0465, Sinf_0661, Sinf_1281, Sinf_1614, Sinf_1615, Sinf_1170, Sinf_0462, Sinf_0463, Sinf_0461, Sinf_0459, Sinf_0460, Sinf_1289, Sinf_1243, Sinf_1169, Sinf_1245, Sinf_1244, Sinf_1172, Sinf_1173, Sinf_1171